One subsystem of Gut microbiome atlas model msp_1155, a genome-scale metabolic model of Bifidobacterium angulatum (metagenomic species pangenome msp_1155): 7 reactions.
The model file names no subsystems; reactions are grouped by the subsystem or pathway that their identifiers have in BiGG, VMH, KEGG or MetaCyc, so a group may be only a fragment of its pathway.

1. 3-Fumarylpyruvate acylhydrolase, EC 3.7.1.5
   H2O + 3-Fumarylpyruvate → Pyruvate + H+ + Fumarate  (cytosol)

2. 4-hydroxyphenylacetate,NADH:oxygen oxidoreductase (3-hydroxylating), EC 1.14.13.3
   NADH + O2 + H+ + 4-Hydroxyphenylacetate → H2O + NAD + Homoprotocatechuate  (cytosol)

3. 3-Hydroxyphenylacetate,NADH:oxygen oxidoreductase (3-hydroxylating), EC 1.14.13.3
   NADH + O2 + H+ + 3-Hydroxyphenylacetate → H2O + NAD + Homoprotocatechuate  (cytosol)

4. 3-(4-Hydroxyphenyl)pyruvate keto-enol-isomerase, EC 5.3.2.1
   4-Hydroxy-enol-phenylpyruvate → p-hydroxyphenylpyruvate  (cytosol)

5. 5-Oxopent-3-ene-1,2,5-tricarboxylate carboxy-lyase, EC 4.1.1.68
   H+ + 5-Carboxy-2-oxohept-3-enedioate → CO2 + 2-Hydroxyhepta-2,4-dienedioate  (cytosol)

6. rxn02885, EC 5.3.3.-
   2-Hydroxyhepta-2,4-dienedioate → 2-Oxohept-3-enedioate  (cytosol)

7. 3,4-Dihydroxyphenylethyleneglycol:NAD+ oxidoreductase, EC 1.1.1.1
   NADH + H+ + 3,4-Dihydroxymandelaldehyde → NAD + 3,4-Dihydroxyphenylethyleneglycol  (cytosol)

Subsystem: Tyrosine metabolism